One subsystem of Path2Models BMID000000142118, a genome-scale metabolic model of Sinorhizobium meliloti GR4: 21 reactions and 43 genes.
The model assigns no subsystems; reactions are grouped by the KEGG pathway of their KEGG reaction, so a group may be only a fragment of its pathway. Arrows are two-way because the pipeline did not curate directions.

1. (S)-3-Hydroxybutanoyl-CoA hydro-lyase, EC 4.2.1.-, 4.2.1.116, 4.2.1.17, 4.2.1.55
   H2O + crotonoyl-CoA(4-) <=> (S)-3-hydroxybutanoyl-CoA(4-)  (intracellular)
   Genes: C770_GR4Chr0375 or C770_GR4Chr0529 or C770_RS26610
   KEGG R03026

2. (S)-3-Hydroxybutanoyl-CoA:NAD+ oxidoreductase, EC 1.1.1.157, 1.1.1.211, 1.1.1.35
   H(+) + NADH(2-) + acetoacetyl-CoA(4-) <=> (S)-3-hydroxybutanoyl-CoA(4-) + NAD(+)  (intracellular)
   Genes: C770_GR4Chr0529 or C770_GR4Chr2757
   KEGG R01975

3. (S)-3-Hydroxybutanoyl-CoA 3-epimerase, EC 5.1.2.3
   (R)-3-hydroxybutanoyl-CoA(4-) <=> (S)-3-hydroxybutanoyl-CoA(4-)  (intracellular)
   Genes: C770_GR4Chr0529
   KEGG R03276

4. (S)-3-Hydroxybutanoyl-CoA:NADP+ oxidoreductase, EC 1.1.1.157, 1.1.1.35
   H(+) + acetoacetyl-CoA(4-) + NADPH <=> (S)-3-hydroxybutanoyl-CoA(4-) + NADP(+)  (intracellular)
   Genes: C770_GR4Chr2757 or C770_GR4Chr0529
   KEGG R01976

5. Succinate-semialdehyde:NADP+ oxidoreductase, EC 1.2.1.16, 1.2.1.79
   2 H(+) + succinate(2-) + NADPH <=> 4-oxobutanoate + H2O + NADP(+)  (intracellular)
   Genes: C770_RS18575 or gabD or gabD or C770_RS24935 or gabD or C770_RS31825
   KEGG R00714

6. (R)-3-Hydroxybutanoyl-CoA:NADP+ oxidoreductase, EC 1.1.1.36
   H(+) + acetoacetyl-CoA(4-) + NADPH <=> (R)-3-hydroxybutanoyl-CoA(4-) + NADP(+)  (intracellular)
   Genes: C770_GR4Chr3356
   KEGG R01977

7. R04254, EC 2.3.1.-
   CoA + poly(3-hydroxybutyrate) <=> (R)-3-hydroxybutanoyl-CoA(4-)  (intracellular)
   Genes: C770_GR4Chr1776
   KEGG R04254

8. Succinate-semialdehyde:NAD+ oxidoreductase, EC 1.2.1.16, 1.2.1.24
   2 H(+) + NADH(2-) + succinate(2-) <=> 4-oxobutanoate + H2O + NAD(+)  (intracellular)
   Genes: C770_RS18575 or gabD or gabD or C770_RS24935 or gabD or C770_RS31825
   KEGG R00713

9. (R)-3-Hydroxybutanoate:NAD+ oxidoreductase, EC 1.1.1.30
   (R)-3-hydroxybutanoate + NAD(+) <=> H(+) + NADH(2-) + acetoacetate  (intracellular)
   Genes: C770_RS19670 or C770_RS27965
   KEGG R01361

10. (S)-3-hydroxy-3-methylglutaryl-CoA acetoacetate-lyase (acetyl-CoA-forming), EC 4.1.3.4
   acetoacetate + acetyl-CoA(4-) <=> (3S)-3-hydroxy-3-methylglutaryl-CoA(5-)  (intracellular)
   Genes: C770_RS30065
   KEGG R01360

11. Acetoacetate:CoA ligase (AMP-forming), EC 6.2.1.16
   diphosphate(3-) + acetoacetyl-CoA(4-) + AMP <=> CoA + acetoacetate + ATP  (intracellular)
   Genes: C770_GR4Chr0708
   KEGG R01357

12. (R)-Malate:NAD+ oxidoreductase (decarboxylating), EC 1.1.1.83
   (R)-malate(2-) + NAD(+) <=> NADH(2-) + CO(2) + pyruvate  (intracellular)
   Genes: C770_RS20815
   KEGG R00215

13. pyruvate:pyruvate acetaldehydetransferase (decarboxylating), EC 2.2.1.6, 4.1.3.18
   H(+) + 2 pyruvate <=> CO(2) + 2-acetyllactate  (intracellular)
   Genes: C770_GR4Chr0563 or C770_GR4Chr2166 or C770_GR4Chr2167 or C770_GR4Chr2262 or C770_RS23440
   KEGG R00006, R00226

14. pyruvate:ferredoxin 2-oxidoreductase (CoA-acetylating), EC 1.2.7.-, 1.2.7.1
   H(+) + CO(2) + reduced ferredoxin + acetyl-CoA(4-) <=> CoA + oxidized ferredoxin + pyruvate  (intracellular)
   Genes: C770_GR4Chr1465 or C770_GR4Chr1466 or C770_GR4Chr1467 or C770_GR4Chr1470 or C770_GR4Chr3065 or C770_GR4Chr3185
   KEGG R01196

15. 4-aminobutyrate transaminase (pyruvate dependent), EC 2.6.1.-, 2.6.1.96
   4-oxobutanoate + L-alanine zwitterion <=> 4-aminobutanoate + pyruvate  (intracellular)
   Genes: C770_RS31820 or C770_GR4Chr2691 or C770_RS29345
   KEGG R10178

16. 4-aminobutanoate:2-oxoglutarate aminotransferase, EC 2.6.1.19
   4-oxobutanoate + L-glutamate <=> 4-aminobutanoate + 2-oxoglutarate  (intracellular)
   Genes: C770_GR4Chr2691 or C770_RS29345 or C770_RS31820
   KEGG R01648

17. Acetyl-CoA:formate C-acetyltransferase, EC 1.97.1.4, 2.3.1.54
   CoA + pyruvate <=> acetyl-CoA(4-) + formate  (intracellular)
   Genes: C770_GR4Chr1465 or C770_GR4Chr1466 or C770_GR4Chr1467 or C770_GR4Chr1470 or C770_GR4Chr3065 or C770_GR4Chr3185
   KEGG R00212

18. Acetyl-CoA:acetyl-CoA C-acetyltransferase, EC 2.3.1.16, 2.3.1.9
   CoA + acetoacetyl-CoA(4-) <=> 2 acetyl-CoA(4-)  (intracellular)
   Genes: C770_GR4Chr0530 or C770_GR4Chr0885 or C770_GR4Chr1732 or C770_GR4Chr3357 or C770_RS21795
   KEGG R00238

19. (E)-Glutaconate CoA-transferase, EC 2.8.3.12
   H(+) + 2-hydroxyglutarate(2-) + acetyl-CoA(4-) <=> acetate + 2-Hydroxyglutaryl-CoA  (intracellular)
   Genes: C770_RS19340 or C770_RS19345 or C770_RS26370 or C770_RS26375
   KEGG R04000

20. Succinate:ubiquinone oxidoreductase, EC 1.3.5.1
   succinate(2-) + Ubiquinone <=> Ubiquinol + fumarate(2-)  (intracellular)
   Genes: C770_GR4Chr3206 or C770_GR4Chr3207 or C770_GR4Chr3208 or C770_GR4Chr3209
   KEGG R02164

21. Maleate cis-trans-isomerase, EC 5.2.1.1
   fumarate(2-) <=> maleate(2-)  (intracellular)
   Genes: C770_RS31610
   KEGG R01087

Genes: C770_GR4Chr0529, C770_GR4Chr2757, C770_GR4Chr0375, C770_RS26610, C770_GR4Chr0530, C770_GR4Chr0885, C770_GR4Chr1732, C770_GR4Chr3357, C770_RS21795, C770_RS30065, C770_RS19670, C770_RS27965, C770_RS18575, gabD, C770_RS24935, C770_RS31825, C770_GR4Chr2691, C770_RS29345, C770_RS31820, C770_GR4Chr0563, C770_GR4Chr2166, C770_GR4Chr2167, C770_GR4Chr2262, C770_RS23440, C770_GR4Chr3356, C770_GR4Chr0708, C770_GR4Chr1776, C770_RS20815, C770_RS31610, C770_RS19340, C770_RS19345, C770_RS26370, C770_RS26375, C770_GR4Chr1465, C770_GR4Chr1466, C770_GR4Chr1467, C770_GR4Chr1470, C770_GR4Chr3065, C770_GR4Chr3185, C770_GR4Chr3206, C770_GR4Chr3207, C770_GR4Chr3208, C770_GR4Chr3209

Subsystem: Butanoate metabolism